ArabidopsisCoreModel (emilpaulitz/PCM): Histidine metabolism
Organism: Arabidopsis thaliana
11 reactions and 12 genes.
The model file names no subsystems; reactions are grouped by the subsystem or pathway that their identifiers have in BiGG, VMH, KEGG or MetaCyc, so a group may be only a fragment of its pathway.

1. Imidazole-glycerol-3-phosphate synthase, EC 4.1.3.-
   L-Glutamine + N-(5''-Phospho-D-1''-ribulosylformimino)-5-amino-1-(5''''-phospho-D-ribosyl)-4-imidazolecarboxamide -> H+ + L-Glutamate + 1-(5''-Phosphoribosyl)-5-amino-4-imidazolecarboxamide + D-erythro-1-(Imidazol-4-yl)glycerol 3-phosphate  (chloroplast)
   Genes: sll1893 or slr0084

2. histidinol-phosphate transaminase, EC 2.6.1.9
   L-Glutamate + 3-(Imidazol-4-yl)-2-oxopropyl phosphate <-> 2-Oxoglutarate + L-Histidinol phosphate  (chloroplast)
   Genes: sll1958

3. histidinol-phosphatase, EC 3.1.3.15
   H2O + L-Histidinol phosphate -> Orthophosphate + L-Histidinol  (chloroplast)
   Genes: sll0084

4. histidinol dehydrogenase, EC 1.1.1.23
   NAD+ + L-Histidinol -> 2 H+ + NADH + L-Histidinal  (chloroplast)
   Genes: slr0682 or slr1848

5. histidinal dehydrogenase, EC 1.1.1.23
   H2O + NAD+ + L-Histidinal -> H+ + L-Histidine + NADH  (chloroplast)
   Genes: slr0682 or slr1848

6. imidazoleglycerol-phosphate dehydratase, EC 4.2.1.19
   D-erythro-1-(Imidazol-4-yl)glycerol 3-phosphate -> H2O + 3-(Imidazol-4-yl)-2-oxopropyl phosphate  (chloroplast)
   Genes: slr0500

7. Imidazole acetaldeyde dehydrogenase, EC 1.2.1.3
   H2O + NAD+ + Imidazole-4-acetaldehyde -> 2 H+ + NADH + Imidazole-4-acetate  (chloroplast)
   Genes: slr0091

8. phosphoribosylpyrophosphate synthetase, EC 2.7.6.1
   Adenosine triphosphate + D-Ribose 5-phosphate <-> H+ + 5-Phosphoribosyl 1-pyrophosphate + Adenosine 5-phosphate  (chloroplast)
   Genes: sll0469

9. ATP phosphoribosyltransferase, EC 2.4.2.17
   Adenosine triphosphate + 5-Phosphoribosyl 1-pyrophosphate -> Diphosphate + 1-(5-Phospho-D-ribosyl)-ATP  (chloroplast)
   Genes: sll0900 and slr1560

10. phosphoribosyl-ATP pyrophosphatase, EC 3.6.1.31
   H2O + 1-(5-Phospho-D-ribosyl)-ATP -> H+ + Diphosphate + Phosphoribosyl-AMP  (chloroplast)
   Genes: slr0608

11. phosphoribosyl-AMP cyclohydrolase, EC 3.5.4.19
   H2O + Phosphoribosyl-AMP -> 5-(5-Phospho-D-ribosylaminoformimino)-1-(5-phosphoribosyl)-imidazole-4-carboxamide  (chloroplast)
   Genes: slr0608